iJSPpropionicus (SophiaSantos/DesignOptimizationMicrobialCommunities): Terpenoid backbone biosynthesis
Organism: an organism or community that the file does not name
3 reactions and 1 gene.
The model file names no subsystems; reactions are grouped by the subsystem or pathway that their identifiers have in BiGG, VMH, KEGG or MetaCyc, so a group may be only a fragment of its pathway.

- Isopentenyl diphosphate + Geranylgeranyl diphosphate C20H33O7P2 → Diphosphate + All trans Pentaprenyl diphosphate C25H41O7P2 in the cytosol. Geranylgeranyltranstransferase (EC 2.5.1.81), encoded by Ppro_2001.
- All trans Pentaprenyl diphosphate C25H41O7P2 + Isopentenyl diphosphate → Diphosphate + All trans Hexaprenyl diphosphate C30H49O7P2 in the cytosol. Trans pentaprenyltranstransferase (EC 2.5.1.-), encoded by Ppro_2001.
- All-trans-Octaprenyl diphosphate + Isopentenyl diphosphate → Diphosphate + nondp in the cytosol. OCTT, encoded by Ppro_2001.